One subsystem of Lactobacillus plantarum strain RI-086 (Tjmoutinho/Lactobacillus), a genome-scale metabolic model of Lactiplantibacillus plantarum: 7 reactions and 8 genes.
The model file names no subsystems; reactions are grouped by the subsystem or pathway that their identifiers have in BiGG, VMH, KEGG or MetaCyc, so a group may be only a fragment of its pathway.

reaction | equation | compartment | EC | gene rule | PMID
D-sorbitol-6-phosphate:NAD 2-oxidoreductase | NAD + Sorbitol 6-phosphate <=> NADH + H+ + D-fructose-6-phosphate | cytosol | 1.1.1.140 | 1590_._367_._peg_._122 or 1590_._367_._peg_._122 | -
ATP:6-deoxy-L-galactose 1-phosphotransferase | ATP + L-Fucose <=> ADP + H+ + L-Fucose 1-phosphate | cytosol | 2.7.1.52 | 1590_._367_._peg_._2703 | -
ATP:D-fructose 1-phosphotransferase | ATP + D-Fructose <=> ADP + H+ + D-fructose-1-phosphate | cytosol | 2.7.1.3 | 1590_._367_._peg_._2240 | -
ATP:D-fructose-1-phosphate 6-phosphotransferase | ATP + D-fructose-1-phosphate <=> ADP + H+ + D-fructose-1,6-bisphosphate | cytosol | 2.7.1.56 | 1590_._367_._peg_._2703 or 1590_._367_._peg_._2260 | -
D-Fructose 1-phosphate D-glyceraldehyde-3-phosphate-lyase | D-fructose-1-phosphate <=> Glycerone-phosphate + D-Glyceraldehyde | cytosol | 4.1.2.13 | 1590_._367_._peg_._1355 | -
L-Rhamnulose-1-phosphate lactaldehyde-lyase | L-Rhamnulose 1-phosphate <=> Glycerone-phosphate + L-Lactaldehyde | cytosol | 4.1.2.19 | 1590_._367_._peg_._1796 or 1590_._367_._peg_._279 | -
ATP:D-glyceraldehyde 3-phosphotransferase | ATP + D-Glyceraldehyde <=> ADP + H+ + Glyceraldehyde3-phosphate | cytosol | 2.7.1.28 | 1590_._367_._peg_._50 | -

Subsystem: Fructose and mannose metabolism